SRR9274903.asm1 (Gibbons-Lab/2021_microbiome_course_data): Nicotinate and nicotinamide metabolism
Organism: an organism or community that the file does not name
3 reactions and 2 genes.
The model file names no subsystems; reactions are grouped by the subsystem or pathway that their identifiers have in BiGG, VMH, KEGG or MetaCyc, so a group may be only a fragment of its pathway.

1. L-aspartate oxidase (ASPO2), EC 1.4.1.21
   L-Aspartate + NAD+ → 2 H+ + Iminoaspartate + NADH  (cytosol)
   Genes: k141_944_42

2. L-aspartate oxidase (ASPO2y), EC 1.4.1.21
   L-Aspartate + NADP+ → 2 H+ + Iminoaspartate + NADPH  (cytosol)
   Genes: k141_944_42

3. NAPRTase (rev) (NAPRT), EC 2.4.2.11
   H+ + Nicotinate + 5-Phospho-alpha-D-ribose 1-diphosphate ⇌ Nicotinate D-ribonucleotide + Diphosphate  (cytosol)
   Genes: k141_462_163